D-Arginine and D-ornithine metabolism in Streptomyces leeuwenhoekii
Subsystem of 1437453.6 (emmamglass/ProbioticsAndWomensHealth), a genome-scale metabolic model of Streptomyces leeuwenhoekii. It holds 4 reactions and 3 genes.
The model file names no subsystems; reactions are grouped by the subsystem or pathway that their identifiers have in BiGG, VMH, KEGG or MetaCyc, so a group may be only a fragment of its pathway.
Gene identifiers with a prefix, such as sbh:SBI_01547, appear to be sequence matches in KEGG and can belong to other species.

1. D-Threo-2,4-Diaminopentanoate:Nadp+ Oxidoreductase(Deaminating), EC 1.4.1.12
   2,4-Diaminopentanoate + H2O + NADP <=> 2-Amino-4-oxopentanoate + NADPH + NH3 + H+  (cytosol)
   Genes: sbh:SBI_01547

2. D-threo-2,4-diaminopentanoate:NAD+ oxidoreductase (deaminating), EC 1.4.1.12
   H2O + NAD + 2,4-Diaminopentanoate <=> NADH + NH3 + H+ + 2-Amino-4-oxopentanoate  (cytosol)
   Genes: sbh:SBI_01547

3. D-Arginine:oxygen oxidoreductase (deaminating), EC 1.4.3.3
   D-Arginine + H2O + O2 => 2-Oxo-5-guanidinopentanoate + NH3 + H2O2  (cytosol)
   Genes: sle:sle_33170 or sle:sle_10800

4. D-Ornithine:oxygen oxidoreductase (deaminating), EC 1.4.3.3
   D-Ornithine + H2O + O2 => 2-Oxo-5-aminovalerate + NH3 + H2O2  (cytosol)
   Genes: sle:sle_33170 or sle:sle_10800